Cardiolipin Biosynthesis CL(10:0/10:0/i-20:0/21:0) (SMP0597675)

Organism: Rattus norvegicus
Category: Metabolite Pathway / Metabolic
Propagated by homology from SMP0175842

Summary:
Cardiolipin (CL) is an important component of the inner mitochondrial membrane where it constitutes about 20% of the total lipid composition. It is essential for the optimal function of numerous enzymes that are involved in mitochondrial energy metabolism (Wikipedia). Cardiolipin biosynthesis occurs mainly in the mitochondria, but there also exists an alternative synthesis route for CDP-diacylglycerol that takes place in the endoplasmic reticulum. This second route may supplement this pathway. All membrane-localized enzymes are coloured dark green in the image. First, dihydroxyacetone phosphate (or glycerone phosphate) from glycolysis is used by the cytosolic enzyme glycerol-3-phosphate dehydrogenase [NAD(+)] to synthesize sn-glycerol 3-phosphate. Second, the mitochondrial outer membrane enzyme glycerol-3-phosphate acyltransferase esterifies an acyl-group to the sn-1 position of sn-glycerol 3-phosphate to form 1-acyl-sn-glycerol 3-phosphate (lysophosphatidic acid or LPA). Third, the enzyme 1-acyl-sn-glycerol-3-phosphate acyltransferase converts LPA into phosphatidic acid (PA or 1,2-diacyl-sn-glycerol 3-phosphate) by esterifying an acyl-group to the sn-2 position of the glycerol backbone. PA is then transferred to the inner mitochondrial membrane to continue cardiolipin synthesis. Fourth, magnesium-dependent phosphatidate cytidylyltransferase catalyzes the conversion of PA into CDP-diacylglycerol. Fifth, CDP-diacylglycerol--glycerol-3-phosphate 3-phosphatidyltransferase synthesizes phosphatidylglycerophosphate (PGP). Sixth, phosphatidylglycerophosphatase and protein-tyrosine phosphatase dephosphorylates PGP to form phosphatidylglycerol (PG). Last, cardiolipin synthase catalyzes the synthesis of cardiolipin by transferring a phosphatidyl group from a second CDP-diacylglycerol to PG. It requires a divalent metal cation cofactor.

References:
PMID 15057822, PMID 22673903, PMID 15489334, PMID 15632090